One subsystem of SRR22360830_bin.16 (ParkinsonLab/Chicken_microbiome), a genome-scale metabolic model of an organism or community that the file does not name: 15 reactions and 1 gene.

1. NAD+ phosphohydrolase, EC 3.6.1.23, 3.6.1.9, 3.6.1.19
   H2O + NAD -> 2 H+ + AMP + Nicotinamide ribonucleotide  (cytosol)
   Genes: k141_55764_3429_4166

2. FAD nucleotidohydrolase, EC 3.6.1.23, 3.6.1.9, 3.6.1.19
   H2O + FAD -> 2 H+ + AMP + FMN  (cytosol)
   Genes: k141_55764_3429_4166

3. UDP-glucose glucophosphohydrolase, EC 3.6.1.23, 3.6.1.9, 3.6.1.19
   H2O + UDP-glucose -> 2 H+ + UMP + Glucose-1-phosphate  (cytosol)
   Genes: k141_55764_3429_4166

4. GTP diphosphohydrolase (diphosphate-forming), EC 3.6.1.23, 3.6.1.9, 3.6.1.19
   H2O + GTP -> PPi + 2 H+ + GMP  (cytosol)
   Genes: k141_55764_3429_4166

5. 3'-phosphoadenylyl-sulfate sulfohydrolase, EC 3.6.1.23, 3.6.1.9, 3.6.1.19
   H2O + 3-phosphoadenylylsulfate -> 2 H+ + Adenosine 3-5-bisphosphate + Sulfate  (cytosol)
   Genes: k141_55764_3429_4166

6. Uridine triphosphate pyrophosphohydrolase, EC 3.6.1.23, 3.6.1.9, 3.6.1.19
   H2O + UTP -> PPi + 2 H+ + UMP  (cytosol)
   Genes: k141_55764_3429_4166

7. Inosine 5'-triphosphate pyrophosphohydrolase, EC 3.6.1.23, 3.6.1.9, 3.6.1.19
   H2O + ITP -> PPi + 2 H+ + IMP  (cytosol)
   Genes: k141_55764_3429_4166

8. 2'-Deoxyguanosine 5'-triphosphate diphosphohydrolase, EC 3.6.1.23, 3.6.1.9, 3.6.1.19
   H2O + dGTP -> PPi + 2 H+ + dGMP  (cytosol)
   Genes: k141_55764_3429_4166

9. dUTP nucleotidohydrolase, EC 3.6.1.23, 3.6.1.9, 3.6.1.19
   H2O + dUTP -> PPi + 2 H+ + dUMP  (cytosol)
   Genes: k141_55764_3429_4166

10. XTP pyrophosphohydrolase, EC 3.6.1.23, 3.6.1.9, 3.6.1.19
   H2O + XTP -> PPi + 2 H+ + XMP  (cytosol)
   Genes: k141_55764_3429_4166

11. Deamino-NAD+ nucleotidohydrolase, EC 3.6.1.23, 3.6.1.9, 3.6.1.19
   H2O + Deamido-NAD -> 2 H+ + AMP + Nicotinate ribonucleotide  (cytosol)
   Genes: k141_55764_3429_4166

12. Dephospho-CoA nucleotidohydrolase, EC 3.6.1.23, 3.6.1.9, 3.6.1.19
   H2O + Dephospho-CoA -> 2 H+ + AMP + Phosphopantetheine  (cytosol)
   Genes: k141_55764_3429_4166

13. 2'-Deoxyinosine-5'-triphosphate pyrophosphohydrolase, EC 3.6.1.23, 3.6.1.9, 3.6.1.19
   H2O + dITP -> PPi + 2 H+ + dIMP  (cytosol)
   Genes: k141_55764_3429_4166

14. Dinucleotide nucleotidohydrolase, EC 3.6.1.23, 3.6.1.9, 3.6.1.19
   H2O + Dinucleotide -> 2 Mononucleotide  (cytosol)
   Genes: k141_55764_3429_4166

15. inosine triphosphate pyrophosphatase, EC 3.6.1.23, 3.6.1.9, 3.6.1.19
   H2O + 6-Thioinosine-5'-triphosphate -> PPi + H+ + 6-Thioinosine 5'-monophosphate  (cytosol)
   Genes: k141_55764_3429_4166

Subsystem: tunicamycin biosynthesis